AGORA2 Staphylococcus aureus subsp aureus 21345: Galactose metabolism
Organism: Staphylococcus aureus subsp aureus 21345
9 reactions and 6 genes.

1. 6-phospho-beta-galactosidase, EC 3.2.1.85
   H2O + Lactose 6-phosphate <=> 6-Phospho-D-galactose + D-glucose  (cytosol)

2. 6-phospho-beta-galactosidase, EC 3.2.1.85
   H2O + Lactose 6-phosphate <=> 6-Phospho-D-galactose + beta D-glucose  (cytosol)
   Genes: SA21345_RS09835

3. galactose-6-phosphate isomerase, EC 5.3.1.26
   6-Phospho-D-galactose <=> D-Tagatose 6-phosphate  (cytosol)

4. Galactitol-1-phosphate dehydrogenase, EC 1.1.1.251
   Galactitol 1-phosphate + NAD+ <=> H+ + NADH + D-Tagatose 6-phosphate  (cytosol)
   Genes: SA21345_RS14515

5. Galactokinase, EC 2.7.1.6
   ATP + D-Galactose => ADP + D-galactopyranose 1-phosphate + H+  (cytosol)

6. UDPglucose-Hexose-1-Phosphate Uridylyltransferase, EC 2.7.7.12
   D-galactopyranose 1-phosphate + UDPglucose <=> D-Glucose 1-phosphate + UDP-D-galactose(2-)  (cytosol)

7. UTP-Glucose-1-Phosphate Uridylyltransferase, EC 2.7.7.9
   D-Glucose 1-phosphate + H+ + UTP <=> Diphosphate + UDPglucose  (cytosol)
   Genes: SA21345_RS07655

8. UDPglucose 4-Epimerase, EC 5.1.3.2
   UDPglucose <=> UDP-D-galactose(2-)  (cytosol)
   Genes: SA21345_RS13970 or SA21345_RS14145

9. Tagatose-bisphosphate aldolase, EC 4.1.2.40
   D-Tagatose 1,6-biphosphate <=> Dihydroxyacetone phosphate + Glyceraldehyde 3-phosphate  (cytosol)
   Genes: SA21345_RS09850